Murein Recycling in an organism or community that the file does not name
Subsystem of AA5 (Toepfer-Lab/C7-maize-syncom), a genome-scale metabolic model of an organism or community that the file does not name. It holds 31 reactions and 19 genes.
The model file names no subsystems; reactions are grouped by the subsystem or pathway that their identifiers have in BiGG, VMH, KEGG or MetaCyc, so a group may be only a fragment of its pathway.

- D-Alanyl-D-alanine + H2O => 2 D-Alanine in the cytosol. D-alanine-D-alanine dipeptidase (EC 3.4.13.22), encoded by WP_079240416.1. Rhea 20661, 20662; KEGG R07651; MetaNetX MNXR95675.
- L-alanine-D-glutamate <=> L-alanine-L-glutamate in the cytosol. L-alanyl-gamma-glutamate epimerase (EC 5.1.1.20), no gene assigned. Rhea 28394, 28395; KEGG R10938; MetaNetX MNXR95690.
- L-alanine-L-glutamate + H2O => L-Alanine + L-Glutamate in the cytosol. L-alanyl-gamma-L-glutamate peptidase (EC 3.4.13.18), encoded by WP_079240627.1 or WP_079241890.1. Rhea 29335, 29336; MetaNetX MNXR101011.
- H2O + Two disacharide linked murein units, pentapeptide crosslinked tetrapeptide (A2pm->D-ala) (middle of chain) => Two linked disacharide pentapeptide and tetrapeptide murein units (uncrosslinked, middle of chain) in the periplasm. Murein D,D-endopeptidase (murein5px4p) (periplasm), encoded by WP_079241070.1 or WP_079241577.1 or WP_079242723.1 or WP_158521364.1. MetaNetX MNXR101436.
- H2O + Three disacharide linked murein units (tetrapeptide crosslinked tetrapeptide (A2pm->D-ala) & tetrapeptide corsslinked tetrapeptide (A2pm->D-ala)) (middle of chain) => Three disacharide linked murein units (tetrapeptide crosslinked tetrapeptide (A2pm->D-ala), one uncrosslinked tetrapaptide) (middle of chain) in the periplasm. Murein D,D-endopeptidase (murein4px4px4p) (periplasm), encoded by WP_079241070.1 or WP_079241577.1 or WP_079242723.1 or WP_158521364.1. MetaNetX MNXR143211.
- Three disacharide linked murein units (tetrapeptide crosslinked tetrapeptide (A2pm->D-ala), one uncrosslinked tetrapaptide) (middle of chain) => N-Acetyl-D-glucosamine(anhydrous)N-Acetylmuramyl-tetrapeptide + Two disacharide linked murein units, tetrapeptide corsslinked tetrapeptide (A2pm->D-ala) (middle of chain) in the periplasm. Murein lytic transglycosylase (murein4px4p4p) (periplasm), encoded by WP_062675332.1 or WP_079241192.1. MetaNetX MNXR143248.
- N-Acetyl-D-glucosamine(anhydrous)N-Acetylmuramyl-tetrapeptide + H2O => L-alanine-D-glutamate-meso-2,6-diaminoheptanedioate-D-alanine + N-Acetyl-D-glucosamine(anhydrous)N-Acetylmuramic acid in the periplasm. N-Acetyl-D-glucosamine(anhydrous)N-Acetylmuramyl-tetrapeptide amidase (periplasm), encoded by WP_079240739.1 or WP_185117007.1. MetaNetX MNXR95546.
- L-alanine-D-glutamate-meso-2,6-diaminoheptanedioate-D-alanine + H2O => L-alanine-D-glutamate-meso-2,6-diaminoheptanedioate + D-Alanine in the periplasm. Tetrapeptide L,D-carboxypeptidase (periplasm), encoded by WP_079241577.1. MetaNetX MNXR95049.
- N-Acetyl-D-glucosamine(anhydrous)N-Acetylmuramic acid [periplasm] + H+ [periplasm] => N-Acetyl-D-glucosamine(anhydrous)N-Acetylmuramic acid [cytosol] + H+ [cytosol]. GlcNAc-anhMurNAc transport in via proton symport (periplasm), encoded by WP_079240077.1. MetaNetX MNXR95555.
- N-Acetyl-D-glucosamine(anhydrous)N-Acetylmuramic acid + H2O => N-Acetyl-D-glucosamine + 1,6-anhydrous-N-Acetylmuramate in the cytosol. N-Acetyl-D-glucosamine(anhydrous)N-Acetylmuramyl beta -1,4-N-acetylglucosaminidase, no gene assigned. MetaNetX MNXR95550.
- N-Acetyl-D-glucosamine + ATP => N-Acetyl-D-glucosamine 6-phosphate + ADP + H+ in the cytosol. N-acetylglucosamine kinase (EC 2.7.1.59), no gene assigned. Rhea 17417, 17418; KEGG R01201; MetaNetX MNXR95249.
- 1,6-anhydrous-N-Acetylmuramate + ATP + H2O => N-acetylmuramate 6-phosphate + ADP + H+ in the cytosol. 1,6-anhydrous-N-Acetylmuramate kinase, encoded by WP_079242561.1. MetaNetX MNXR95840.
- N-Acetyl-D-glucosamine(anhydrous)N-Acetylmuramyl-tetrapeptide + H2O => D-Alanine + N-Acetyl-D-glucosamine(anhydrous)N-Acetylmuramyl-tripeptide in the periplasm. N-Acetyl-D-glucosamine(anhydrous)N-Acetylmuramyl-tetrapeptide L,D-carboxypeptidase (periplasmic), encoded by WP_079241577.1. MetaNetX MNXR95547.
- N-Acetyl-D-glucosamine(anhydrous)N-Acetylmuramyl-tripeptide + H2O => L-alanine-D-glutamate-meso-2,6-diaminoheptanedioate + N-Acetyl-D-glucosamine(anhydrous)N-Acetylmuramic acid in the periplasm. N-Acetyl-D-glucosamine(anhydrous)N-Acetylmuramyl-tripeptide amidase (periplasm), encoded by WP_079240739.1 or WP_185117007.1. MetaNetX MNXR95543.
- N-Acetyl-D-glucosamine(anhydrous)N-Acetylmuramyl-tripeptide [periplasm] + H+ [periplasm] => N-Acetyl-D-glucosamine(anhydrous)N-Acetylmuramyl-tripeptide [cytosol] + H+ [cytosol]. GlcNAc-anhMurNAc tripeptide transport in via proton symport (periplasm), encoded by WP_079240077.1. MetaNetX MNXR95545.
- N-Acetyl-D-glucosamine(anhydrous)N-Acetylmuramyl-tripeptide + H2O => L-alanine-D-glutamate-meso-2,6-diaminoheptanedioate + N-Acetyl-D-glucosamine(anhydrous)N-Acetylmuramic acid in the cytosol. N-Acetyl-D-glucosamine(anhydrous)N-Acetylmuramyl-tripeptide amidase, encoded by WP_185117007.1. MetaNetX MNXR95543.
- L-alanine-D-glutamate-meso-2,6-diaminoheptanedioate + ATP + UDP-N-acetylmuramate => ADP + H+ + Phosphate + UDP-N-acetylmuramoyl-L-alanyl-D-gamma-glutamyl-meso-2,6-diaminopimelate in the cytosol. UDP-N-acetylmuramate:L-alanyl-gamma-D-glutamyl-meso-diaminopimelate ligase, encoded by WP_079240669.1. MetaNetX MNXR143440.
- N-Acetyl-D-glucosamine(anhydrous)N-Acetylmuramyl-tripeptide + H2O => N-Acetyl-D-glucosamine + 1,6-anhydrous-N-Acetylmuramyl-tripeptide in the cytosol. N-Acetyl-D-glucosamine(anhydrous)N-Acetylmuramyl-tripeptide beta -1,4-N-acetylglucosaminidase, no gene assigned. MetaNetX MNXR95544.
- 1,6-anhydrous-N-Acetylmuramyl-tripeptide + H2O => L-alanine-D-glutamate-meso-2,6-diaminoheptanedioate + 1,6-anhydrous-N-Acetylmuramate in the cytosol. Anhydrous-N-Acetylmuramyl-tripeptide amidase, encoded by WP_185117007.1. MetaNetX MNXR95792.
- N-Acetyl-D-glucosamine(anhydrous)N-Acetylmuramyl-tetrapeptide [periplasm] + H+ [periplasm] => N-Acetyl-D-glucosamine(anhydrous)N-Acetylmuramyl-tetrapeptide [cytosol] + H+ [cytosol]. GlcNAc-anhMurNAc tetrapeptide transport in via proton symport (periplasm), encoded by WP_079240077.1. MetaNetX MNXR95549.
- N-Acetyl-D-glucosamine(anhydrous)N-Acetylmuramyl-tetrapeptide + H2O => L-alanine-D-glutamate-meso-2,6-diaminoheptanedioate-D-alanine + N-Acetyl-D-glucosamine(anhydrous)N-Acetylmuramic acid in the cytosol. N-Acetyl-D-glucosamine(anhydrous)N-Acetylmuramyl-tetrapeptide amidase, encoded by WP_185117007.1. MetaNetX MNXR95546.
- L-alanine-D-glutamate-meso-2,6-diaminoheptanedioate-D-alanine + ATP + UDP-N-acetylmuramate => ADP + H+ + Phosphate + UDP-N-acetylmuramoyl-L-alanyl-D-gamma-glutamyl-meso-2,6-diaminopimelate-D-alanine in the cytosol. UDP-N-acetylmuramate:L-alanyl-gamma-D-glutamyl-meso-diaminopimelate-D-alanine ligase, encoded by WP_079240669.1. MetaNetX MNXR143441.
- H2O + UDP-N-acetylmuramoyl-L-alanyl-D-gamma-glutamyl-meso-2,6-diaminopimelate-D-alanine => D-Alanine + UDP-N-acetylmuramoyl-L-alanyl-D-gamma-glutamyl-meso-2,6-diaminopimelate in the cytosol. UDP-N-acetylmuramoyl-L-alanyl-D-gamma-glutamyl-meso-2,6-diaminopimelate-D-alanine L,D-carboxypeptidase, no gene assigned. MetaNetX MNXR105116.
- N-Acetyl-D-glucosamine(anhydrous)N-Acetylmuramyl-tetrapeptide + H2O => N-Acetyl-D-glucosamine + 1,6-anhydrous-N-Acetylmuramyl-tetrapeptide in the cytosol. N-Acetyl-D-glucosamine(anhydrous)N-Acetylmuramyl-tetrapeptide beta -1,4-N-acetylglucosaminidase, no gene assigned. MetaNetX MNXR95548.
- 1,6-anhydrous-N-Acetylmuramyl-tetrapeptide + H2O => L-alanine-D-glutamate-meso-2,6-diaminoheptanedioate-D-alanine + 1,6-anhydrous-N-Acetylmuramate in the cytosol. Anhydrous-N-Acetylmuramyl-tetrapeptide amidase, encoded by WP_185117007.1. MetaNetX MNXR95793.
- H2O + Two disacharide linked murein units, tetrapeptide corsslinked tetrapeptide (A2pm->D-ala) (middle of chain) => Two linked disacharide tetrapeptide murein units (uncrosslinked, middle of chain) in the periplasm. Murein D,D-endopeptidase (murein4px4p) (periplasm), encoded by WP_079241070.1 or WP_079241577.1 or WP_079242723.1 or WP_158521364.1. MetaNetX MNXR143210.
- Two linked disacharide tetrapeptide murein units (uncrosslinked, middle of chain) => 2 N-Acetyl-D-glucosamine(anhydrous)N-Acetylmuramyl-tetrapeptide in the periplasm. Murein lytic transglycosylase (murein4p4p) (periplasm), encoded by WP_062675332.1 or WP_079241192.1. MetaNetX MNXR143245.
- H2O + Two disacharide linked murein units, tripeptide crosslinked tripeptide (A2pm->A2pm) (middle of chain) => Two linked disacharide tripeptide murein units (uncrosslinked, middle of chain) in the periplasm. Murein L,D-endopeptidase (murein3px3p) (periplasm), encoded by WP_079240524.1 or WP_079240631.1 or WP_079243077.1 or WP_079243426.1 or WP_079243508.1. MetaNetX MNXR143242.
- Two linked disacharide tripeptide murein units (uncrosslinked, middle of chain) => 2 N-Acetyl-D-glucosamine(anhydrous)N-Acetylmuramyl-tripeptide in the periplasm. Murein lytic transglycosylase (murein3p3p) (periplasm), encoded by WP_062675332.1 or WP_079241192.1. MetaNetX MNXR143247.
- H2O + Two disacharide linked murein units, pentapeptide corsslinked tripeptide (A2pm->A2pm) (middle of chain) => Two linked disacharide pentapeptide and tripeptide murein units (uncrosslinked, middle of chain) in the periplasm. Murein L,D-endopeptidase (murein5px3p) (periplasm), encoded by WP_079240524.1 or WP_079240631.1 or WP_079243077.1 or WP_079243426.1 or WP_079243508.1. MetaNetX MNXR143243.
- Two linked disacharide tetrapeptide and tripeptide murein units (uncrosslinked, middle of chain) => N-Acetyl-D-glucosamine(anhydrous)N-Acetylmuramyl-tripeptide + N-Acetyl-D-glucosamine(anhydrous)N-Acetylmuramyl-tetrapeptide in the periplasm. Murein lytic transglycosylase (murein4p3p) (periplasm), encoded by WP_062675332.1 or WP_079241192.1. MetaNetX MNXR143246.